One subsystem of phaeogem Phytophthora infestans, a genome-scale metabolic model of Phytophthora infestans: 12 reactions and 65 genes.

1. Sedoheptulose-7-phosphate:D-glyceraldehyde-3-phosphate
   D-sedoheptulose 7-phosphate + D-glyceraldehyde 3-phosphate <-> D-ribose 5-phosphate + D-xylulose 5-phosphate  (cytosol)
   Genes: (PITG_09305T0) or (PITG_01752T0)

2. D-Ribose-5-phosphate ketol-isomerase
   D-ribose 5-phosphate <-> D-ribulose 5-phosphate  (cytosol)
   Genes: (PITG_11766T0) or (PITG_04665T0)

3. D-Ribulose-5-phosphate 3-epimerase
   D-ribulose 5-phosphate <-> D-xylulose 5-phosphate  (cytosol)
   Genes: PITG_20687T0 and PITG_03992T0

4. 2-Phospho-D-glycerate hydro-lyase
   2-phospho-D-glycerate <-> phosphoenolpyruvate + H2O  (cytosol)
   Genes: (PITG_03700T0 and PITG_03698T0) or (PITG_16057T0) or (PITG_14195T0) or (PITG_20261T0)

5. ATP:pyruvate O2-phosphotransferase
   H+ + phosphoenolpyruvate + ADP -> ATP + pyruvate  (cytosol)
   Genes: (PITG_07405T0) or (PITG_09393T0 and PITG_09394T0 and PITG_09400T0) or (PITG_16335T0) or (PITG_02757T0)

6. 2-Phospho-D-glycerate 2,3-phosphomutase
   2-phospho-D-glycerate <-> 3-phospho-D-glycerate  (cytosol)
   Genes: (PITG_09449T0) or (PITG_07400T0) or (PITG_13749T0) or (PITG_03792T0) or (PITG_20694T0) or (PITG_17966T0)

7. ATP:3-phospho-D-glycerate 1-phosphotransferase
   3-phospho-D-glycerate + ATP <-> 3-phospho-D-glyceroyl phosphate + ADP  (cytosol)
   Genes: (PITG_00132T0) or (PITG_05946T0) or (PITG_05314T0) or (PITG_19932T0) or (PITG_14846T0 and PITG_14847T0) or (PITG_15640T0) or (PITG_02275T0 and PITG_02276T0 and PITG_02274T0 and PITG_13341T0) or (PITG_09402T0) or (PITG_02276T0 and PITG_02275T0 and PITG_13341T0 and PITG_15640T0 and PITG_02274T0)

8. D-Glyceraldehyde-3-phosphate:NAD+ oxidoreductase(phosphorylating)
   D-glyceraldehyde 3-phosphate + phosphate + NAD+ <-> H+ + 3-phospho-D-glyceroyl phosphate + NADH  (cytosol)
   Genes: (PITG_17130T0) or (PITG_07887T0) or (PITG_19961T0) or (PITG_20970T0 and PITG_01939T0 and PITG_01938T0 and PITG_01940T0) or (PITG_16048T0) or (PITG_13116T0 and PITG_03078T0) or (PITG_16047T0) or (PITG_19493T0) or (PITG_22103T0) or (PITG_19495T0)

9. ATP:acetate phosphotransferase
   ATP + acetate <-> ADP + acetyl phosphate  (cytosol)
   Genes: PITG_18248T0

10. ATP:D-glucose 6-phosphotransferase
   D-glucopyranose + ATP -> D-glucopyranose 6-phosphate + ADP + H+  (cytosol)
   Genes: (PITG_06022T0 and PITG_06016T0 and PITG_21313T0 and PITG_06021T0 and PITG_06015T0 and PITG_06019T0) or (PITG_09540T0) or (PITG_11565T0) or (PITG_20465T0) or (PITG_03365T0) or (PITG_02500T0) or (PITG_06017T0)

11. beta-D-Glucose 6-phosphate ketol-isomerase
   α-D-glucose 6-phosphate <-> β-D-fructofuranose 6-phosphate  (cytosol)
   Genes: (PITG_16459T0) or (PITG_01862T0)

12. Sedoheptulose-7-phosphate:D-glyceraldehyde-3-phosphate
   D-sedoheptulose 7-phosphate + D-glyceraldehyde 3-phosphate <-> β-D-fructofuranose 6-phosphate + D-erythrose 4-phosphate  (cytosol)
   Genes: PITG_05636T0

Genes: PITG_09305T0, PITG_01752T0, PITG_03700T0, PITG_03698T0, PITG_16057T0, PITG_14195T0, PITG_20261T0, PITG_09449T0, PITG_07400T0, PITG_13749T0, PITG_03792T0, PITG_20694T0, PITG_17966T0, PITG_18248T0, PITG_17130T0, PITG_07887T0, PITG_19961T0, PITG_20970T0, PITG_01939T0, PITG_01938T0, PITG_01940T0, PITG_16048T0, PITG_13116T0, PITG_03078T0, PITG_16047T0, PITG_19493T0, PITG_22103T0, PITG_19495T0, PITG_06022T0, PITG_06016T0, PITG_21313T0, PITG_06021T0, PITG_06015T0, PITG_06019T0, PITG_09540T0, PITG_11565T0, PITG_20465T0, PITG_03365T0, PITG_02500T0, PITG_06017T0, PITG_07405T0, PITG_09393T0, PITG_09394T0, PITG_09400T0, PITG_16335T0, PITG_02757T0, PITG_16459T0, PITG_01862T0, PITG_00132T0, PITG_05946T0, PITG_05314T0, PITG_19932T0, PITG_14846T0, PITG_14847T0, PITG_15640T0, PITG_02275T0, PITG_02276T0, PITG_02274T0, PITG_13341T0, PITG_09402T0, PITG_11766T0, PITG_04665T0, PITG_20687T0, PITG_03992T0, PITG_05636T0

Subsystem: Bifidobacterium shunt